RNA polymerase - Rhodococcus erythropolis PR4
KEGG pathway rer03020
Organism: Rhodococcus erythropolis PR4 (Prokaryotes > Bacteria > Actinomycetota > Rhodococcus)
The steps and any description are KEGG's general ones. This genome's genes are matched to them by orthology.
Class: Genetic Information Processing > Transcription

[Genes]
rpoB (RER_17330): DNA-directed RNA polymerase beta chain [K03043; EC 2.7.7.6]
rpoC (RER_17340): DNA-directed RNA polymerase beta' chain [K03046; EC 2.7.7.6]
rpoA (RER_18810): DNA-directed RNA polymerase alpha chain [K03040; EC 2.7.7.6]
rpoZ (RER_30090): DNA-directed RNA polymerase omega chain [K03060; EC 2.7.7.6]
